One subsystem of Lactococcus lactis subsp cremoris UC509 9 (ModelSEED/AGORA2_models), a genome-scale metabolic model of Lactococcus lactis: 5 reactions and 6 genes.
The model file names no subsystems; reactions are grouped by the subsystem or pathway that their identifiers have in BiGG, VMH, KEGG or MetaCyc, so a group may be only a fragment of its pathway.

1. diaminopimelate decarboxylase, EC 4.1.1.20
   meso-2,6-Diaminoheptanedioate + H+ -> CO2 + L-lysine  (cytoplasm)
   Genes: 1111678.3.2291_21.peg or 1111678.3.397_21.peg

2. homoserine dehydrogenase (NADPH), EC 1.1.1.3
   L-homoserine + NADP+ <-> L-Aspartate 4-semialdehyde + H+ + NADPH  (cytoplasm)
   Genes: 1111678.3.1238.peg

3. aspartate-semialdehyde dehydrogenase, EC 1.2.1.11
   L-Aspartate 4-semialdehyde + NADP+ + phosphate <-> 4-Phospho-L-aspartate + H+ + NADPH  (cytoplasm)
   Genes: 1111678.3.1654_2.peg

4. homoserine kinase, EC 2.7.1.39
   ATP + L-homoserine -> ADP + H+ + O-phosphonato-L-homoserine(2-)  (cytoplasm)
   Genes: 1111678.3.1239_6.peg

5. Threonine Synthase, EC 4.2.3.1
   H2O + O-phosphonato-L-homoserine(2-) -> phosphate + L-threonine  (cytoplasm)
   Genes: 1111678.3.2196.peg

Subsystem: Threonine and Lysine Metabolism